SRR9219946.asm1 (Gibbons-Lab/2021_microbiome_course_data), a genome-scale metabolic model of an organism or community that the file does not name: subsystems with one or two reactions
The model file names no subsystems; reactions are grouped by the subsystem or pathway that their identifiers have in BiGG, VMH, KEGG or MetaCyc, so a group may be only a fragment of its pathway.

Alternate Carbon
- H+ + L-Lactaldehyde + Nicotinamide adenine dinucleotide phosphate - reduced <=> 1,3-Propanediol + Nicotinamide adenine dinucleotide phosphate in the cytosol. 1,3-propanediol dehydrogenase, encoded by k141_134_6.
- D-Mannose <=> D-Glucose in the cytosol. Manose epimerase, encoded by k141_157_9.

Pantothenate and CoA biosynthesis
- 2-Dehydropantoate <=> 3-Methyl-2-oxobutanoate + Formaldehyde in the cytosol. 2-dehydropantoate formaldehyde-lyase (3-methyl-2-oxobutanoate-forming) (EC 2.1.2.11, 4.1.2.12), encoded by k141_148_298.
- Beta-Alanine + ATP + (R)-Pantoate => AMP + H+ + (R)-Pantothenate + Diphosphate in the cytosol. Pantoate---beta-alanine ligase (EC 6.3.2.1), encoded by k141_148_297.

Ubiquinone and other terpenoid-quinone biosynthesis
- 2-Oxoglutarate + H+ + Isochorismate <=> 2-Succinyl-6-hydroxy-2,4-cyclohexadiene-1-carboxylate + CO2 + Pyruvate in the cytosol. 2 succinyl 6 hydroxy 2 4 cyclohexadiene 1 carboxylate synthase (EC 2.2.1.9, 2.5.1.64, 4.1.1.71, 4.1.3.-, 4.2.99.20), encoded by k141_111_17.
- All-trans-Heptaprenyl diphosphate + Isopentenyl diphosphate => All-trans-Octaprenyl diphosphate + Diphosphate in the cytosol. R05611, encoded by k141_134_170.

Alanine, aspartate and glutamate metabolism
- 2-Oxoglutarate + Beta-Alanine <=> L-Glutamate + Malonate semialdehyde in the cytosol. 3-Aminopropanoate 2-oxoglutarate aminotransferase, encoded by k141_30_96 or k141_64_336.

Aromatic Compounds Degradation, B Ketoadipate pathway
- 3-Oxoadipate + Succinyl-CoA => 3-Oxoadipyl-CoA + Succinate in the cytosol. 3-oxoadipate CoA-transferase (EC 2.8.3.6), encoded by k141_131_29 and k141_131_30.

Benzoate degradation
- Coenzyme A + 3-Oxoadipyl-CoA => Acetyl-CoA + Succinyl-CoA in the cytosol. 3-oxoadipyl-CoA thiolase (EC 2.3.1.16, 2.3.1.174), encoded by k141_152_6 or k141_64_156.

Urea cycle and metabolism of amino groups
- 4-Aminobutanal + H2O + Nicotinamide adenine dinucleotide phosphate <=> 4-Aminobutanoate + 2 H+ + Nicotinamide adenine dinucleotide phosphate - reduced in the cytosol. 4-Aminobutyraldehyde:NAD+ oxidoreductase (EC 1.2.1.3), encoded by k141_39_44 or k141_60_135.

Cofactor and Prosthetic Group Biosynthesis, Thiamine Metabolism
- 4-Hydroxy-benzyl alcohol + Nicotinamide adenine dinucleotide <=> 4-Hydroxybenzaldehyde + H+ + Nicotinamide adenine dinucleotide - reduced in the cytosol. 4 hydroxy benzyl alcohol dehydrogenase, no gene assigned.

PHB byosynthesis
- Acetoacetyl-CoA + H+ + Nicotinamide adenine dinucleotide phosphate - reduced <=> (R)-3-Hydroxybutyryl-CoA + Nicotinamide adenine dinucleotide phosphate in the cytosol. Acetoacetyl CoA reductase (EC 1.1.1.36), encoded by k141_40_40.

Aminosugars metabolism
- N-Acetyl-D-glucosamine 6-phosphate <=> N-Acetyl-D-glucosamine 1-phosphate in the cytosol. Phosphoacetylglucosamine mutase (EC 5.4.2.3), encoded by k141_134_159.

Amino acid metabolism: Valine, Leucine and Isoleucine biosynthesis
- 2-(alpha-Hydroxyethyl)thiamine diphosphate + Pyruvate => (S)-2-Acetolactate + Thiamine diphosphate in the cytosol. Acetolactate synthase (step 2), encoded by k141_148_243 or k141_148_244 or k141_148_277.

Alternate Carbon, Butanediol Metabolism
- R Acetoin + Coenzyme A + Nicotinamide adenine dinucleotide => Acetaldehyde + Acetyl-CoA + H+ + Nicotinamide adenine dinucleotide - reduced in the cytosol. Acetoin dehydrogenase, encoded by k141_148_279 or k141_66_115.

Vitamins & Cofactor Biosynthesis
- Adenosyl cobinamide + H2O <=> Adenosyl-cobyric acid + 1-Aminopropan-2-ol in the cytosol. MNXR85327 (EC 3.5.1.90), no gene assigned.

Thiamine metabolism
- 5-amino-1-(5-phospho-D-ribosyl)imidazole + 2 H+ => 4-Amino-5-hydroxymethyl-2-methylpyrimidine + Glycolaldehyde + Phosphate in the cytosol. 4 amino 5 hydroxymethyl 2 methylpyrimidine synthetase, encoded by k141_42_13.
- L-Cysteine + 1-deoxy-D-xylulose + Oxidized ferredoxin + L-Tyrosine => 4-Hydroxy-benzyl alcohol + 4-Methyl-5-(2-hydroxyethyl)-thiazole + CO2 + Reduced ferredoxin + H2O + 2 H+ + Ammonium + Pyruvate in the cytosol. Thiazole synthesis from xylulose, encoded by k141_42_17.

Coenzymes and prosthetic groups
- 5-amino-1-(5-phospho-D-ribosyl)imidazole + H2O => 4-Amino-5-hydroxymethyl-2-methylpyrimidine + Glycolaldehyde + 0.5 O2 + Phosphate in the cytosol. 4 amino 5 hydroxymethyl 2 methylpyrimidine synthetase, encoded by k141_42_13.
- Dethiobiotin + 2 Sulfur => Biotin + Hydrogen sulfide in the cytosol. Biotin synthase (EC 2.8.1.6), encoded by k141_66_31.

IMP Biosynthesis
- 5-amino-1-(5-phospho-D-ribosyl)imidazole + CO2 <=> 5-amino-1-(5-phospho-D-ribosyl)imidazole-4-carboxylate + H+ in the cytosol. Phosphoribosylaminoimidazole carboxylase (EC 4.1.1.21), encoded by k141_79_12 or (k141_79_11 and k141_79_12).

Stickland Reaction
- (S)-3-Methyl-2-oxopentanoate + L-Glutamate <=> 2-Oxoglutarate + L-Isoleucine in the cytosol. Branched-chain-amino-acid transaminase, encoded by k141_152_74.
- 2-Oxoglutarate + D-Alanine <=> D-Glutamate + Pyruvate in the cytosol. D-alanine transaminase (EC 2.6.1.21), encoded by k141_111_98 or k141_152_74.

Ubiquinone Biosynthesis
- 2-Demethylmenaquinone 8 + S-Adenosyl-L-methionine + H+ => S-Adenosyl-L-homocysteine + Menaquinol 8 in the cytosol. S-adenosylmethione:2-demthylmenaquinone methyltransferase (menaquinone 8), encoded by k141_152_16.

beta-Alanine metabolism
- L-Carnosine + H2O => Beta-Alanine + L-Histidine in the cytosol. Nalpha-(beta-alanyl)-L-histidine hydrolase IR, encoded by k141_211_73.
- Beta-Alanine + Pyruvate <=> L-Alanine + Malonate semialdehyde in the cytosol. B alanine pyruvate aminotransferase (EC 2.6.1.18), encoded by k141_66_32.

Cofactor and Prosthetic Group Biosynthesis, Pantothenate and CoA Biosynthesis
- ATP + H+ + Pantetheine 4'-phosphate => Dephospho-CoA + Diphosphate in the cytosol. ATP:pantetheine-4'-phosphate adenylyltransferase (EC 2.7.7.3), encoded by k141_129_23.

Urea cycle/amino group metabolism
- L-Arginine + H2O => Ornithine + Urea in the cytosol. Arginase (EC 3.5.3.1), encoded by k141_64_40.

ARG transport
- L-Arginine [extracellular space] + Ornithine [cytosol] <=> L-Arginine [cytosol] + Ornithine [extracellular space]. Arginine/ornithine antiporter, encoded by k141_13_7.

Alternate Carbon and Nitrogen source, Ectoine Metabolism
- L-2,4-Diaminobutanoate + 2-Oxoglutarate + H+ <=> L-Aspartate 4-semialdehyde + L-Glutamate in the cytosol. DABA aminotransferase, encoded by k141_30_96.
- L-Aspartate 4-semialdehyde + H2O + Nicotinamide adenine dinucleotide phosphate => L-Aspartate + 2 H+ + Nicotinamide adenine dinucleotide phosphate - reduced in the cytosol. L aspartate semialdehyde dehydrogenase  NADP, encoded by k141_64_337.

ROS Detoxification
- 2 Hydrogen peroxide => 2 H2O + O2 in the cytosol. Catalase (EC 1.11.1.21, 1.11.1.6), encoded by k141_157_113 or k141_60_121.
- 2 H+ + 2 Superoxide anion => Hydrogen peroxide + O2 in the cytosol. Superoxide dismutase (EC 1.15.1.1), encoded by k141_157_37 or k141_60_46.

Glycerolipid Synthesis
- CDP-Diacylglycerol Hp specific + H2O => CMP + 2 H+ + Phosphatidic acid Hp specific in the cytosol. CDAPPA HP (EC 3.6.1.26), encoded by k141_157_85.
- CTP + H+ + Phosphatidic acid Hp specific <=> CDP-Diacylglycerol Hp specific + Diphosphate in the cytosol. DASYN HP (EC 2.7.7.41), encoded by k141_148_337.

Other Amino Acid Metabolism
- Choline + Nicotinamide adenine dinucleotide => Betaine aldehyde + H+ + Nicotinamide adenine dinucleotide - reduced in the cytosol. Choline dehydrogenase (EC 1.1.1.1), encoded by k141_17_20 or k141_203_179 or k141_39_45.
- H+ + Ammonium hydroxide <=> H2O + Ammonium in the cytosol. NH4OH dissociation, no gene assigned.

Carbon metabolism
- Carbon monoxide + 2 Oxidized ferredoxin + H2O <=> CO2 + 2 Reduced ferredoxin + 2 H+ in the cytosol. MNXR26399, encoded by k141_64_117 and k141_64_119.

Sulfite metabolism
- Hydrogen cyanide + Thiosulfate => H+ + Sulfite + Thiocyanate in the cytosol. Cyanide sulfurtransferase (EC 2.8.1.1), encoded by k141_1_73 or k141_53_132 or k141_60_146 or k141_64_330.
- Mercaptopyruvate + Sulfite => Pyruvate + Thiosulfate in the cytosol. 3-Mercaptopyruvate:Cyanide Sulfurtransferase, encoded by k141_60_146.

UTP/CTP de novo Synthesis
- (S)-Dihydroorotate + Menaquinone 6 => Menaquinol 6 + Orotate in the cytosol. DHORD3 (EC 1.3.3.1), encoded by k141_164_122.

Alternate Carbon, Ascorbate and Aldarate Metabolism
- 2,5-diketo-D-gluconate + H+ + Nicotinamide adenine dinucleotide phosphate - reduced => 2-Dehydro-D-gluconate + Nicotinamide adenine dinucleotide phosphate in the cytosol. 2 5 diketo D gluconate reductase, encoded by k141_143_28.

Methionine Salvage
- 2,3-diketo-5-methylthio-1-phosphopentane + H2O => 1,2-Dihydroxy-5-(methylthio)pent-1-en-3-one + Phosphate in the cytosol. Enolase-phosphatase E1 (EC 3.1.3.77), no gene assigned.

Methane metabolism
- Formate + Nicotinamide adenine dinucleotide => CO2 + Nicotinamide adenine dinucleotide - reduced in the cytosol. Formate dehydrogenase (EC 1.2.1.2), encoded by k141_105_57 or k141_111_204 or k141_13_24 or k141_203_178 or k141_92_74 or (k141_105_57 and k141_157_27) or (k141_157_22 and k141_157_23 and k141_157_24 and k141_157_25).

Photosynthesis
- 2 Reduced ferredoxin + H+ + Nicotinamide adenine dinucleotide phosphate <=> 2 Oxidized ferredoxin + Nicotinamide adenine dinucleotide phosphate - reduced in the cytosol. Ferredoxin---NADP+ reductase (EC 1.18.1.2), encoded by k141_66_117 or (k141_164_120 and k141_66_117).

Cholesterol metabolism
- Farnesyl diphosphate + Isopentenyl diphosphate => Geranylgeranyl diphosphate + Diphosphate in the cytosol. Farnesyltranstransferase (EC 2.5.1.29), encoded by k141_134_170 or k141_148_335 or k141_203_72.

Putative Transporters
- D-Glucarate [extracellular space] + H+ [extracellular space] => D-Glucarate [cytosol] + H+ [cytosol]. D-glucarate transport via proton symport, reversible, encoded by k141_64_209.
- 4-Aminobutanoate [cytosol] + L-Glutamate [extracellular space] <=> 4-Aminobutanoate [extracellular space] + L-Glutamate [cytosol]. 4-aminobutyrate/glutamate antiport, encoded by k141_26_2.

Glucan Metabolism
- Beta-1,3/1,4-glucan (Barley, n=4, Glc beta1->3,4 Glc) + 3 H2O => 4 D-Glucose in the cytosol. Glucan hydrolysis by beta-1,4- and beta-1,3 glucosidase, encoded by k141_131_118.
- Beta-1,3/1,4-glucan (Barley, n=6, Glc beta1->3,4 Glc) + 5 H2O => 6 D-Glucose in the cytosol. Glucan hydrolysis by beta-1,4- and beta-1,3 glucosidase, encoded by k141_131_118.

Calvin cycle/Pentose phosphate pathway
- (R)-S-Lactoylglutathione <=> Reduced glutathione + Methylglyoxal in the cytosol. Glyoxalase I; Ni-dependent (EC 4.4.1.5), encoded by k141_60_41.

Hydrogen production
- H+ + Nicotinamide adenine dinucleotide phosphate - reduced <=> Hydrogen + Nicotinamide adenine dinucleotide phosphate in the cytosol. Bidirectional [NiFe] Hydrogenase (EC 1.12.1.3, 1.12.1.5), encoded by k141_111_33 and k141_164_95.

Phenylacetyl-CoA pathway
- (3S)-3-Hydroxyadipyl-CoA => Hydrogen + 3-Oxoadipyl-CoA in the cytosol. 3-hydroxyadipyl-CoA dehydrogenase, encoded by k141_64_65.

Teichoic acid biosynthesis
- All trans Hexaprenyl diphosphate + Isopentenyl diphosphate => All-trans-Heptaprenyl diphosphate + Diphosphate in the cytosol. Trans-hexaprenyltranstransferase (EC 2.5.1.-), encoded by k141_134_170.

Tyrosine metabolism
- 2-Hydroxyhepta-2-4-dienedioate <=> 2-Oxohept-3-ene-1,7-dioate in the cytosol. 2-hydroxyhepta-2,4-diene-1,7-dioate isomerase, encoded by k141_148_114.
- 2-Oxohept-3-ene-1,7-dioate + H2O => 2,4-Dihydroxyhept-2-enedioate in the cytosol. 2-oxo-hept-3-ene-1,7-dioate hydratase (EC 4.2.1.-), encoded by k141_148_110.

Transport of unknown mechanism
- Isobutanol [cytosol] => Isobutanol [extracellular space]. IBTOLt, no gene assigned.
- Phosphate [cytosol] => Phosphate [extracellular space]. Inorganic phosphate exchange, diffusion, encoded by k141_16_60.

Citrate cycle (TCA cycle)
- Isocitrate + Nicotinamide adenine dinucleotide <=> 2-Oxoglutarate + CO2 + Nicotinamide adenine dinucleotide - reduced in the cytosol. Isocitrate dehydrogenase (NAD) (EC 1.1.1.286, 1.1.1.41), encoded by k141_31_14.

Fatty acid elongation
- Acetyl-CoA + 20 H+ + 7 Malonyl CoA + 14 Nicotinamide adenine dinucleotide phosphate - reduced => 7 CO2 + 8 Coenzyme A + 6 H2O + Hexadecanoate (n-C16:0) + 14 Nicotinamide adenine dinucleotide phosphate in the cytosol. B-ketoacyl synthetase (palmitate, n-C16:0) (EC 2.3.1.41, 2.3.1.85), encoded by k141_60_367 or (k141_113_1 and k141_113_5) or (k141_113_1 and k141_113_3 and k141_113_4 and k141_30_110) or (k141_113_1 and k141_113_3 and k141_113_4 and k141_113_5 and k141_148_342 and k141_60_8).

Laminarine Metabolism
- H2O + Laminaribiose => 2 D-Glucose in the cytosol. Laminaribiase, encoded by k141_131_118.

Membrane Metabolism
- ATP + (R)-3-Hydroxybutanoate + 2 L-Lysine + 2 Nicotinamide adenine dinucleotide phosphate + 3.5 O2 + Octanoyl-CoA (n-C8:0CoA) + Salicylate + L-Serine => ADP + Carboxymycobactin T (R=8 carbon, final carbon is carboxyl group) + CO2 + Coenzyme A + 5 H2O + 2 H+ + 2 Nicotinamide adenine dinucleotide phosphate - reduced + Phosphate in the cytosol. MCBTS3, encoded by k141_60_366 and k141_60_367 and k141_60_370 and k141_66_203.

Cofactor and Prosthetic Group Biosynthesis, Terpenoid backbone biosynthesis
- 2-C-methyl-D-erythritol 4-phosphate + CTP + H+ => 4-(cytidine 5'-diphospho)-2-C-methyl-D-erythritol + Diphosphate in the cytosol. 2-C-methyl-D-erythritol 4-phosphate cytidylyltransferase, encoded by k141_64_252.

Inositol phosphate metabolism
- D-Glucose 6-phosphate => 1D-myo-Inositol 1-phosphate in the cytosol. Myo Inositol 1 phosphate synthase (EC 5.5.1.4), encoded by k141_111_109.

1 2 Propanediol Catabolism
- Coenzyme A + Nicotinamide adenine dinucleotide + Propanal => H+ + Nicotinamide adenine dinucleotide - reduced + Propanoyl-CoA in the cytosol. Methylmalonate-semialdehyde dehydrogenase (propanol) (EC 1.2.1.87), encoded by k141_111_171 or k141_203_136.

Inositol Metabolism
- Coenzyme A + Malonate semialdehyde + Nicotinamide adenine dinucleotide => Acetyl-CoA + CO2 + Nicotinamide adenine dinucleotide - reduced in the cytosol. Methylmalonate-semialdehyde dehydrogenase (malonic semialdehyde) (EC 1.2.1.18, 1.2.1.27), encoded by k141_111_171.

Mannitol Metabolism
- D-Mannitol + Nicotinamide adenine dinucleotide => D-Fructose + H+ + Nicotinamide adenine dinucleotide - reduced in the cytosol. Mannitol dehydrogenase (fructose) (EC 1.1.1.11, 1.1.1.67), encoded by k141_148_120.
- D-Mannitol + Nicotinamide adenine dinucleotide <=> H+ + D-Mannose + Nicotinamide adenine dinucleotide - reduced in the cytosol. Mannitol dehydrogenase (EC 1.1.1.255), encoded by k141_148_120.

Cofactor biosynthesis: Folate biosynthesis
- 2 H+ + 5,10-Methylenetetrahydrofolate + Nicotinamide adenine dinucleotide phosphate - reduced => 5-Methyltetrahydrofolate + Nicotinamide adenine dinucleotide phosphate in the cytosol. 5, 10 methylenetetrahydrofolate reductase NADPH (EC 1.5.1.20), encoded by k141_92_8.

Nitrite metabolism
- Reduced ferredoxin + 2 H+ + Nitrate => Oxidized ferredoxin + H2O + Nitrite in the cytosol. NAR_syn_2, encoded by k141_13_24.
- Nitrate + Reduced thioredoxin => H2O + Nitrite + Oxidized thioredoxin in the cytosol. NTRARz, encoded by k141_66_183.

Other
- H+ + Ammonia <=> Ammonium in the cytosol. Ammomnium proton dissociation, spontaneous (no gene).

NO3 transport
- Nitrate [extracellular space] <=> Nitrate [cytosol]. Nitrate transport, extracellular, encoded by k141_131_2 or k141_148_108.

Biomass and maintenance functions
- ATP + H2O => ADP + H+ + Phosphate in the cytosol. Nucleoside-triphosphatase (ATP) (EC 3.6.1.15, 3.6.1.3, 3.6.1.5, 3.6.1.8, 3.6.3.1, 3.6.3.10, 3.6.3.11, 3.6.3.12, 3.6.3.14, 3.6.3.15, 3.6.3.16, 3.6.3.17, 3.6.3.18, 3.6.3.19, 3.6.3.2, 3.6.3.20, 3.6.3.21, 3.6.3.22, 3.6.3.23, 3.6.3.24, 3.6.3.25, 3.6.3.26, 3.6.3.27, 3.6.3.28, 3.6.3.29, 3.6.3.3, 3.6.3.30, 3.6.3.31, 3.6.3.32, 3.6.3.33, 3.6.3.34, 3.6.3.35, 3.6.3.36, 3.6.3.37, 3.6.3.38, 3.6.3.39, 3.6.3.4, 3.6.3.40, 3.6.3.41, 3.6.3.42, 3.6.3.43, 3.6.3.44, 3.6.3.46, 3.6.3.47, 3.6.3.48, 3.6.3.49, 3.6.3.5, 3.6.3.50, 3.6.3.51, 3.6.3.52, 3.6.3.53, 3.6.3.54, 3.6.3.6, 3.6.3.7, 3.6.3.8, 3.6.3.9, 3.6.4.1, 3.6.4.10, 3.6.4.11, 3.6.4.12, 3.6.4.13, 3.6.4.2, 3.6.4.3, 3.6.4.4, 3.6.4.5, 3.6.4.6, 3.6.4.7, 3.6.4.8, 3.6.4.9), encoded by k141_66_140 or k141_92_152.
- ATP + H2O => ADP + H+ + Phosphate in the cytosol. ATP maintenance requirement (EC 3.6.1.15, 3.6.1.3, 3.6.1.5), no gene assigned.

Porphyrin and chlorophyll metabolism
- Dihydrosirohydrochlorin + Nicotinamide adenine dinucleotide phosphate => H+ + Nicotinamide adenine dinucleotide phosphate - reduced + Sirohydrochlorin in the cytosol. PC2DHG, encoded by k141_53_183.

Gluconeogenesis
- H+ + Lipoamide + Pyruvate => S-Acetyldihydrolipoamide + CO2 in the cytosol. Pyruvate dehydrogenase (lipoamide) (EC 1.2.4.1), encoded by k141_148_277 or (k141_148_277 and k141_66_82) or (k141_148_277 and k141_203_185 and k141_66_82).
- S-Acetyldihydrolipoamide + Coenzyme A <=> Acetyl-CoA + Dihydrolipoamide in the cytosol. Pyruvate dehydrogenase (dihydrolipoamide) reversible (EC 2.3.1.12, 2.3.1.168), encoded by k141_148_278 or k141_66_82.

Phenylalanine metabolism
- H2O + O2 + Phenethylamine => Hydrogen peroxide + Ammonium + Phenylacetaldehyde in the cytosol. Phenethylamine oxidase (EC 1.4.3.21, 1.4.3.22, 1.4.3.4, 1.4.3.6), no gene assigned.
- Flavin adenine dinucleotide oxidized + H2O + D-phenylalanine + 2 H+ => Flavin adenine dinucleotide reduced + Ammonium + Phenylpyruvate in the cytosol. D Amino acid dehydrogenase  phe D, encoded by k141_68_55.

Aromatic Compounds Degradation, Phenylacetyl CoA Catabolom
- H2O + Phenethylamine + Pyrroloquinoline-quinone => Ammonium + Phenylacetaldehyde + Reduced pyrroloquinoline-quinone in the periplasm. Phenethylamine pqq  oxidoreductase  deaminating, no gene assigned.

Pyruvate metabolism/TCA Reactions
- Bicarbonate + Phosphoenolpyruvate => Oxaloacetate + Phosphate in the cytosol. Phosphoenolpyruvate carboxylase, encoded by k141_157_126.

Glyoxylate Biosynthesis
- L 1 Pyrroline 3 hydroxy 5 carboxylate + H2O + H+ <=> L 4 Hydroxyglutamate semialdehyde in the cytosol. PHCHGS, no gene assigned.

Aromatic Compounds Degradation, Homogentisate pathway
- O2 + L-Phenylalanine + Tetrahydromonapterin => Dihydromonapterin + H2O + L-Tyrosine in the cytosol. L Phenylalanine tetrahydrobiopterinoxygen oxidoreductase  Tetrahydromonapterin, no gene assigned.

Phosphonate and phosphate metabolism
- H2O + Nicotinamide adenine dinucleotide + Phosphonate <=> 3 H+ + Nicotinamide adenine dinucleotide - reduced + Phosphate in the cytosol. PHNO, encoded by k141_92_89 or k141_92_90.

CoA Biosynthesis
- D-4'-Phosphopantothenate + ATP + L-Cysteine => N-((R)-4-Phosphopantothenoyl)-L-cysteine + AMP + H+ + Diphosphate in the cytosol. 4'-Phosphopantothenate:L-cysteine ligase (EC 6.3.2.5), encoded by k141_129_18.

Amino acid metabolism: Proline and Arginine metabolism
- 2-Oxoglutarate + O2 + L-Proline => Trans 4 Hydroxy L proline + CO2 + Succinate in the cytosol. Prolyl 4-hydroxylase (EC 1.14.11.2), no gene assigned.

Translation
- Alpha-D-Ribose 5-phosphate + Uracil => H2O + Pseudouridine 5 phosphate in the cytosol. Pseudouridylate synthase, encoded by k141_113_10 or k141_148_3.

Vitamin B6 metabolism
- O2 + Pyridoxine => Hydrogen peroxide + Pyridoxal in the cytosol. Pyridoxine oxidase (EC 1.1.3.12, 1.4.3.5), encoded by k141_203_179.
- H+ + Nicotinamide adenine dinucleotide phosphate - reduced + Pyridoxal => Nicotinamide adenine dinucleotide phosphate + Pyridoxine in the cytosol. Pyridoxine:NADP+ 4-oxidoreductase (EC 1.1.1.65), encoded by k141_203_74 or k141_60_159.

Raffinose Metabolism
- H2O + Raffinose => D-Fructose + Melibiose in the cytosol. Raffinose hydrolyzing enzyme (EC 3.2.1.26), encoded by k141_111_99.

siderophore biosynthesis
- Isochorismate => Pyruvate + Salicylate in the cytosol. Salicylate synthase (EC 4.2.99.21), encoded by k141_60_361.

superoxide radicals degradation
- 2 H+ + 2 Superoxide anion => Hydrogen peroxide + O2 in the periplasm. Superoxide dismutase (EC 1.15.1.1), encoded by k141_60_36.

FUM transport
- Fumarate [extracellular space] + Succinate [cytosol] <=> Fumarate [cytosol] + Succinate [extracellular space]. Succinate:fumarate antiporter, encoded by k141_92_129.

Sulfur Cysteine and methionine metabolism
- 6 Reduced ferredoxin + 8 H+ + Sulfite => 6 Oxidized ferredoxin + 3 H2O + Hydrogen sulfide in the cytosol. Ferredoxin-sulfite reductase (EC 1.8.7.1), encoded by k141_64_235.

Aminosugar metabolism
- H2O + UDP-N-acetyl-D-glucosamine <=> N-Acetyl-D-mannosamine + H+ + UDP in the cytosol. UDP-N-acetyl-D-glucosamine 2-epimerase (Hydrolysis) (EC 3.2.1.183, 5.1.3.14, 5.1.3.7), encoded by k141_152_59 or k141_152_61.
- UDP-N-acetyl-D-glucosamine <=> UDP-N-acetyl-D-galactosamine in the cytosol. UDP-N-acetylglucosamine 4-epimerase (EC 5.1.3.2, 5.1.3.7), encoded by k141_103_28 or k141_152_59 or k141_66_47.

UREA CYCLE
- H2O + 2 H+ + Urea => CO2 + 2 Ammonium in the cytosol. Urease (EC 3.5.1.5), encoded by k141_64_273.